# Cardiolipin Biosynthesis CL(i-12:0/i-12:0/18:2(9Z,11Z)/i-20:0) (SMP0051076, PW051984)

Organism: Homo sapiens
Category: Disease

## Description
Cardiolipin (CL) is an important component of the inner mitochondrial membrane where it constitutes about 20% of the total lipid composition. It is essential for the optimal function of numerous enzymes that are involved in mitochondrial energy metabolism. (Wikipedia) Cardiolipin biosynthesis occurs mainly in the mitochondria, but there also exists an alternative synthesis route for CDP-diacylglycerol that takes place in the endoplasmic reticulum. This second route may supplement this pathway. All membrane-localized enzymes are coloured dark green in the image. First, dihydroxyacetone phosphate (or glycerone phosphate) from glycolysis is used by the cytosolic enzyme glycerol-3-phosphate dehydrogenase [NAD(+)] to synthesize sn-glycerol 3-phosphate. Second, the mitochondrial outer membrane enzyme glycerol-3-phosphate acyltransferase esterifies an acyl-group to the sn-1 position of sn-glycerol 3-phosphate to form 1-acyl-sn-glycerol 3-phosphate (lysophosphatidic acid or LPA). Third, the enzyme 1-acyl-sn-glycerol-3-phosphate acyltransferase converts LPA into phosphatidic acid (PA or 1,2-diacyl-sn-glycerol 3-phosphate) by esterifying an acyl-group to the sn-2 position of the glycerol backbone. PA is then transferred to the inner mitochondrial membrane to continue cardiolipin synthesis. Fourth, magnesium-dependent phosphatidate cytidylyltransferase catalyzes the conversion of PA into CDP-diacylglycerol. Fifth, CDP-diacylglycerol--glycerol-3-phosphate 3-phosphatidyltransferase synthesizes phosphatidylglycerophosphate (PGP). Sixth, phosphatidylglycerophosphatase and protein-tyrosine phosphatase dephosphorylates PGP to form phosphatidylglycerol (PG). Last, cardiolipin synthase catalyzes the synthesis of cardiolipin by transferring a phosphatidyl group from a second CDP-diacylglycerol to PG. It requires a divalent metal cation cofactor. Newly synthesized cardiolipins undergo remodeling, a process carried out by the enzyme tafazzin. A mutated tafazzin gene disrupts this post-synthetic remodeling and causes Barth syndrome (BTHS), an X-linked human disease (PMID: 16973164). BTHS patients seem to lack acyl specificity and consequently, many potential cardiolipin species can exist (PMID: 16226238).

## Reactions
1. NADH + Dihydroxyacetone phosphate + Hydrogen Ion => NAD + Glycerol 3-phosphate; catalysed by Glycerol-3-phosphate dehydrogenase [NAD(+)], cytoplasmic (GPD1)
2. Isododecanoyl-CoA + Glycerol 3-phosphate => Coenzyme A + LPA(i-12:0/0:0); catalysed by Glycerol-3-phosphate acyltransferase 1, mitochondrial (GPAM)
3. LPA(i-12:0/0:0) + Isododecanoyl-CoA => Coenzyme A + PA(i-12:0/i-12:0); catalysed by 1-acyl-sn-glycerol-3-phosphate acyltransferase epsilon (AGPAT5)
4. PA(i-12:0/i-12:0) + Cytidine triphosphate => Pyrophosphate + CDP-DG(i-12:0/i-12:0); catalysed by Phosphatidate cytidylyltransferase 2 (CDS2); EC 2.7.7.41
5. CDP-DG(i-12:0/i-12:0) + Glycerol 3-phosphate => Cytidine monophosphate + PGP(i-12:0/i-12:0); catalysed by CDP-diacylglycerol--glycerol-3-phosphate 3-phosphatidyltransferase, mitochondrial (PGS1); EC 2.7.8.5
6. Water + PGP(i-12:0/i-12:0) => PG(i-12:0/i-12:0) + Phosphate; catalysed by Phosphatidylglycerophosphatase and protein-tyrosine phosphatase 1 (PTPMT1)
7. PG(i-12:0/i-12:0) + CDP-DG(18:2(9Z,11Z)/i-20:0) => Cytidine monophosphate + CL(i-12:0/i-12:0/18:2(9Z,11Z)/i-20:0); catalysed by Cardiolipin synthase (CRLS1)

## Linked pathways
Glycolysis via Dihydroxyacetone phosphate

## Proteins
Phosphatidate cytidylyltransferase 2 (CDS2, O95674); Cardiolipin synthase (CRLS1, Q9UJA2); CDP-diacylglycerol--glycerol-3-phosphate 3-phosphatidyltransferase, mitochondrial (PGS1, Q32NB8); Glycerol-3-phosphate acyltransferase 1, mitochondrial (GPAM, Q9HCL2); Glycerol-3-phosphate dehydrogenase [NAD(+)], cytoplasmic (GPD1, P21695); Phosphatidylglycerophosphatase and protein-tyrosine phosphatase 1 (PTPMT1, Q8WUK0); 1-acyl-sn-glycerol-3-phosphate acyltransferase epsilon (AGPAT5, Q9NUQ2)

## Metabolites
CDP-DG(18:2(9Z,11Z)/i-20:0); CDP-DG(i-12:0/i-12:0); CL(i-12:0/i-12:0/18:2(9Z,11Z)/i-20:0); Coenzyme A; Cytidine monophosphate; Cytidine triphosphate; Dihydroxyacetone phosphate; Glycerol 3-phosphate; Hydrogen Ion; Isododecanoyl-CoA; LPA(i-12:0/0:0); NAD; NADH; PA(i-12:0/i-12:0); PG(i-12:0/i-12:0); PGP(i-12:0/i-12:0); Phosphate; Pyrophosphate; Water

## References
PMID 16678169, PMID 21173190, PMID 22409430, PMID 18238778, PMID 16460752, PMID 24549054, PMID 7772607, PMID 14702039, PMID 17974005